BiGGr 562_61490: Transport (part 1 of 2)
Organism: Escherichia coli (genome 562.61490)
132 reactions and 107 genes.
The model file names no subsystems; reactions are grouped by the subsystem or pathway that their identifiers have in BiGG, VMH, KEGG or MetaCyc, so a group may be only a fragment of its pathway.

reaction | equation | compartment | EC | gene rule | PMID
__Ecoli_panGEMs__ACMUMtex: N-acetylmuramate transport via diffusion (extracellular to periplasm) | N-Acetylmuramate [extracellular space] => N-Acetylmuramate [periplasm] | several | - | OHNDLNHM_03204 or OHNDLNHM_02558 or OHNDLNHM_02090 or OHNDLNHM_01213 | -
__Ecoli_panGEMs__ACMUMptspp: N-acetylmuramate transport via PEP:Pyr PTS (periplasm) | N-Acetylmuramate [periplasm] + phosphonatoenolpyruvate [cytosol] => N-acetyl-beta-muramate 6-phosphate [cytosol] + pyruvate [cytosol] | several | - | OHNDLNHM_01028 and OHNDLNHM_01029 and OHNDLNHM_01030 and OHNDLNHM_01018 | -
__Ecoli_panGEMs__NO3R1bpp: Nitrate reductase (Ubiquinol-8) | nitrate [periplasm] + ubiquinol-8 [cytosol] => H2O [periplasm] + nitrite [periplasm] + ubiquinone-8 [cytosol] | several | - | OHNDLNHM_01224 and OHNDLNHM_01227 and OHNDLNHM_01225 and OHNDLNHM_01223 and OHNDLNHM_01226 | -
__Ecoli_panGEMs__NTRIR4pp: Nitrite Reductase (Menaquinole-8, periplasm) | 2 hydron [periplasm] + 3 menaquinol-8 [cytosol] + nitrite [periplasm] => 2 H2O [periplasm] + 3 menaquinone-8 [cytosol] + ammonium [periplasm] | several | - | OHNDLNHM_03953 and OHNDLNHM_03952 and OHNDLNHM_03951 and OHNDLNHM_03950 | -
__Ecoli_panGEMs__DSBAO2: DsbA protein reoxidation reaction (anaerobic) | Periplasmic protein disulfide isomerase I (reduced) [periplasm] + menaquinone-8 [cytosol] => Periplasmic protein disulfide isomerase I (oxidized) [periplasm] + menaquinol-8 [cytosol] | several | - | OHNDLNHM_02258 and OHNDLNHM_04743 | -
__Ecoli_panGEMs__NO3R2pp: Nitrate reductase (Menaquinol-8) (periplasm) | 2 hydron [cytosol] + menaquinol-8 [cytosol] + nitrate [cytosol] => H2O [cytosol] + 2 hydron [periplasm] + menaquinone-8 [cytosol] + nitrite [cytosol] | several | - | (OHNDLNHM_02021 and OHNDLNHM_02020 and OHNDLNHM_02022 and OHNDLNHM_02023) or (OHNDLNHM_02213 and OHNDLNHM_02210 and OHNDLNHM_02211 and OHNDLNHM_02212) | -
THMDt2pp:2: thymidine transport in via proton symport (periplasm) | hydron [periplasm] + thymidine [periplasm] <=> hydron [cytosol] + thymidine [cytosol] | several | - | OHNDLNHM_01040 | -
ADNt2pp:2: adenosine transport in via proton symport (periplasm) | adenosine [periplasm] + hydron [periplasm] <=> adenosine [cytosol] + hydron [cytosol] | several | - | OHNDLNHM_01040 | -
CYTDt2pp:2: cytidine transport in via proton symport (periplasm) | cytidine [periplasm] + hydron [periplasm] <=> cytidine [cytosol] + hydron [cytosol] | several | - | OHNDLNHM_01040 | -
__Ecoli_panGEMs__NO3R1pp: Nitrate reductase (Ubiquinol-8) (periplasm) | 2 hydron [cytosol] + nitrate [cytosol] + ubiquinol-8 [cytosol] => H2O [cytosol] + 2 hydron [periplasm] + nitrite [cytosol] + ubiquinone-8 [cytosol] | several | - | (OHNDLNHM_02021 and OHNDLNHM_02020 and OHNDLNHM_02022 and OHNDLNHM_02023) or (OHNDLNHM_02213 and OHNDLNHM_02210 and OHNDLNHM_02211 and OHNDLNHM_02212) | -
__Ecoli_panGEMs__CPGNtonex: Coprogen transport via ton system (extracellular) | Coprogen [extracellular space] + hydron [periplasm] => Coprogen [periplasm] + hydron [cytosol] | several | - | OHNDLNHM_02407 and OHNDLNHM_02185 and OHNDLNHM_00385 and OHNDLNHM_00384 | -
__Ecoli_panGEMs__CPGNabcpp: Coprogen transport via ABC system (periplasm) | ATP(4-) [cytosol] + Coprogen [periplasm] + H2O [cytosol] => ADP(3-) [cytosol] + Coprogen [cytosol] + hydron [cytosol] + phosphate [cytosol] | several | - | OHNDLNHM_03369 and OHNDLNHM_03367 and OHNDLNHM_03368 | -
__Ecoli_panGEMs__FE3DCITtonex: Ferric-dicitrate transport via ton system (extracellular) | Fe(III)dicitrate [extracellular space] + hydron [periplasm] => Fe(III)dicitrate [periplasm] + hydron [cytosol] | several | - | OHNDLNHM_02185 and OHNDLNHM_00385 and OHNDLNHM_00384 and OHNDLNHM_03669 | -
__Ecoli_panGEMs__FE3DCITabcpp: Iron transport from ferric-dicitrate via ABC system (periplasm) | ATP(4-) [cytosol] + Fe(III)dicitrate [periplasm] + H2O [cytosol] => ADP(3-) [cytosol] + 2 citrate(3-) [cytosol] + iron(3+) [cytosol] + hydron [cytosol] + phosphate [cytosol] | several | - | OHNDLNHM_03673 and OHNDLNHM_03672 and OHNDLNHM_03671 and OHNDLNHM_03670 | -
__Ecoli_panGEMs__FEENTERtonex: Fe-enterobactin transport via ton system (extracellular) | Fe-enterobactin [extracellular space] + hydron [periplasm] => Fe-enterobactin [periplasm] + hydron [cytosol] | several | - | OHNDLNHM_02928 and OHNDLNHM_02185 and OHNDLNHM_00385 and OHNDLNHM_00384 | -
__Ecoli_panGEMs__FEENTERabcpp: Fe-enterobactin transport via ABC system (periplasm) | ATP(4-) [cytosol] + Fe-enterobactin [periplasm] + H2O [cytosol] => ADP(3-) [cytosol] + Fe-enterobactin [cytosol] + hydron [cytosol] + phosphate [cytosol] | several | - | OHNDLNHM_02922 and OHNDLNHM_02919 and OHNDLNHM_02921 and OHNDLNHM_02923 | -
__Ecoli_panGEMs__FEOXAMUtex: Ferroxamine (minus Fe3) secretion (to extracellular) | Ferroxamine minus Fe(3) [periplasm] + hydron [periplasm] => Ferroxamine minus Fe(3) [extracellular space] + hydron [cytosol] | several | - | - | -
__Ecoli_panGEMs__FE3HOXUtpp: Fe(III)hydroxamate unloaded secretion (extracellular) | Fe(III)hydoxamate, unloaded [periplasm] + hydron [periplasm] => Fe(III)hydoxamate, unloaded [extracellular space] + hydron [cytosol] | several | - | - | -
__Ecoli_panGEMs__FEOXAMUtpp: Ferroxamine (minus Fe3) secretion (to periplasm) | Ferroxamine minus Fe(3) [cytosol] + hydron [periplasm] => Ferroxamine minus Fe(3) [periplasm] + hydron [cytosol] | several | - | - | -
__Ecoli_panGEMs__FECRMUtpp: Ferrichrome (minus Fe) secretion (to periplasm) | Ferrichrome minus Fe(III) [cytosol] + hydron [periplasm] => Ferrichrome minus Fe(III) [periplasm] + hydron [cytosol] | several | - | - | -
__Ecoli_panGEMs__FECRMUtex: Ferrichrome (minus Fe) secretion (to extracellular) | Ferrichrome minus Fe(III) [periplasm] + hydron [periplasm] => Ferrichrome minus Fe(III) [extracellular space] + hydron [cytosol] | several | - | - | -
__Ecoli_panGEMs__NTRIR3pp: Nitrite Reductase (Ubiquinole-8, periplasm) | 2 hydron [periplasm] + nitrite [periplasm] + 3 ubiquinol-8 [cytosol] => 2 H2O [periplasm] + ammonium [periplasm] + 3 ubiquinone-8 [cytosol] | several | - | OHNDLNHM_03953 and OHNDLNHM_03952 and OHNDLNHM_03951 and OHNDLNHM_03950 | -
__Ecoli_panGEMs__AGM3Pt2pp: GlcNAc-anhMurNAc tripeptide transport in via proton symport (periplasm) | N-Acetyl-D-glucosamine(anhydrous)N-Acetylmuramyl-tripeptide [periplasm] + hydron [periplasm] => N-Acetyl-D-glucosamine(anhydrous)N-Acetylmuramyl-tripeptide [cytosol] + hydron [cytosol] | several | - | OHNDLNHM_03059 | -
__Ecoli_panGEMs__AGM4Pt2pp: GlcNAc-anhMurNAc tetrapeptide transport in via proton symport (periplasm) | N-Acetyl-D-glucosamine(anhydrous)N-Acetylmuramyl-tetrapeptide [periplasm] + hydron [periplasm] => N-Acetyl-D-glucosamine(anhydrous)N-Acetylmuramyl-tetrapeptide [cytosol] + hydron [cytosol] | several | - | OHNDLNHM_03059 | -
__Ecoli_panGEMs__AGMt2pp: GlcNAc-anhMurNAc transport in via proton symport (periplasm) | N-Acetyl-D-glucosamine(anhydrous)N-Acetylmuramic acid [periplasm] + hydron [periplasm] => N-Acetyl-D-glucosamine(anhydrous)N-Acetylmuramic acid [cytosol] + hydron [cytosol] | several | - | OHNDLNHM_03059 | -
__Ecoli_panGEMs__CPGNUtpp: Coprogen unloaded secretion | Coprogen unloaded (no Fe(III)) [cytosol] + hydron [periplasm] => Coprogen unloaded (no Fe(III)) [periplasm] + hydron [cytosol] | several | - | - | -
__Ecoli_panGEMs__CPGNUtex: Coprogen unloaded secretion (extracellular) | Coprogen unloaded (no Fe(III)) [periplasm] + hydron [periplasm] => Coprogen unloaded (no Fe(III)) [extracellular space] + hydron [cytosol] | several | - | - | -
__Ecoli_panGEMs__FECRMtonex: Ferrichrome transport via ton system (extracellular) | Ferrichrome [extracellular space] + hydron [periplasm] => Ferrichrome [periplasm] + hydron [cytosol] | several | - | OHNDLNHM_02185 and OHNDLNHM_00385 and OHNDLNHM_00384 and OHNDLNHM_03370 | -
__Ecoli_panGEMs__FECRMabcpp: Ferrichrome transport via ABC system (periplasm) | ATP(4-) [cytosol] + Ferrichrome [periplasm] + H2O [cytosol] => ADP(3-) [cytosol] + Ferrichrome [cytosol] + hydron [cytosol] + phosphate [cytosol] | several | - | OHNDLNHM_03367 and OHNDLNHM_03368 and OHNDLNHM_03369 | -
__Ecoli_panGEMs__ARBTNtonex: Aerobactin transport via ton system (extracellular) | Aerobactin [extracellular space] + hydron [periplasm] => Aerobactin [periplasm] + hydron [cytosol] | several | - | - | -
__Ecoli_panGEMs__ARBTNabcpp: Aerobactin transport via ABC system (periplasm) | Aerobactin [periplasm] + ATP(4-) [cytosol] + H2O [cytosol] => ADP(3-) [cytosol] + Aerobactin [cytosol] + hydron [cytosol] + phosphate [cytosol] | several | - | OHNDLNHM_03369 and OHNDLNHM_03367 and OHNDLNHM_03368 | -
__Ecoli_panGEMs__FE3HOXtonex: Fe(III)hydroxamine transport via ton system (extracellular) | Fe(III)hydroxamate [extracellular space] + hydron [periplasm] => Fe(III)hydroxamate [periplasm] + hydron [cytosol] | several | - | OHNDLNHM_02185 and OHNDLNHM_00385 and OHNDLNHM_00384 and OHNDLNHM_03370 | -
__Ecoli_panGEMs__FE3HOXabcpp: Ferric-dicitrate transport via ABC system (periplasm) | ATP(4-) [cytosol] + Fe(III)hydroxamate [periplasm] + H2O [cytosol] => ADP(3-) [cytosol] + Fe(III)hydroxamate [cytosol] + hydron [cytosol] + phosphate [cytosol] | several | - | OHNDLNHM_03369 and OHNDLNHM_03368 and OHNDLNHM_03367 | -
__Ecoli_panGEMs__FE3HOXUtex: Fe(III)hydroxamate unloaded secretion | Fe(III)hydoxamate, unloaded [cytosol] + hydron [periplasm] => Fe(III)hydoxamate, unloaded [periplasm] + hydron [cytosol] | several | - | - | -
__Ecoli_panGEMs__FE3DHBZStonex: Ferric 2,3-dihydroxybenzoylserine transport via ton system (extracellular) | Ferric 2,3-dihydroxybenzoylserine [extracellular space] + hydron [periplasm] => Ferric 2,3-dihydroxybenzoylserine [periplasm] + hydron [cytosol] | several | - | (OHNDLNHM_02185 and OHNDLNHM_00385 and OHNDLNHM_00384 and OHNDLNHM_02725) or (OHNDLNHM_02185 and OHNDLNHM_00385 and OHNDLNHM_00384 and OHNDLNHM_01273) | -
__Ecoli_panGEMs__FEOXAMtonex: Ferroxamine transport via ton system (extracellular) | Generic ferrioxamine-Fe-III [extracellular space] + hydron [periplasm] => Generic ferrioxamine-Fe-III [periplasm] + hydron [cytosol] | several | - | OHNDLNHM_03370 and OHNDLNHM_02185 and OHNDLNHM_00385 and OHNDLNHM_00384 | -
__Ecoli_panGEMs__FEOXAMabcpp: Ferroxamine transport via ABC system (periplasm) | ATP(4-) [cytosol] + Generic ferrioxamine-Fe-III [periplasm] + H2O [cytosol] => ADP(3-) [cytosol] + Generic ferrioxamine-Fe-III [cytosol] + hydron [cytosol] + phosphate [cytosol] | several | - | OHNDLNHM_03368 and OHNDLNHM_03367 and OHNDLNHM_03369 | -
__Ecoli_panGEMs__23DAPPAt2pp: 2,3-diaminopropionate transport in via proton symport | 2,3-diaminopropionate [periplasm] + hydron [periplasm] => 2,3-diaminopropionate [cytosol] + hydron [cytosol] | several | - | - | -
__Ecoli_panGEMs__FUSAtpp: Fusidic acid transport via TolC system | Fusidic acid [periplasm] + hydron [periplasm] => Fusidic acid [extracellular space] + hydron [cytosol] | several | - | (OHNDLNHM_03030 and OHNDLNHM_00335 and OHNDLNHM_03031) or (OHNDLNHM_03030 and OHNDLNHM_00335 and OHNDLNHM_00987) | -
__Ecoli_panGEMs__FUSAtex: Fusidic acid transport via diffusion (extracellular to periplasm) | Fusidic acid [extracellular space] <=> Fusidic acid [periplasm] | several | - | OHNDLNHM_01213 or OHNDLNHM_02558 or OHNDLNHM_02090 or OHNDLNHM_03204 | -
INDOLEt2pp:2: Indole transport via proton symport, irreversible (periplasm) | hydron [periplasm] + 3H-indole [periplasm] => hydron [cytosol] + 3H-indole [cytosol] | several | - | OHNDLNHM_00216 | -
__Ecoli_panGEMs__METGLCURt2pp: 1-O-methyl-Beta-D-glucuronate transport via proton symport (periplasm) | hydron [periplasm] + 1-O-methyl-Beta-D-glucuronate [periplasm] => hydron [cytosol] + 1-O-methyl-Beta-D-glucuronate [cytosol] | several | - | OHNDLNHM_01919 | -
__Ecoli_panGEMs__NO3R2bpp: Nitrate reductase (Menaquinol-8) (periplasm) | menaquinol-8 [cytosol] + nitrate [periplasm] => H2O [periplasm] + menaquinone-8 [cytosol] + nitrite [periplasm] | several | - | OHNDLNHM_01223 and OHNDLNHM_01226 and OHNDLNHM_01227 | -
__Ecoli_panGEMs__ASCBptspp: L-ascorbate transport via PEP:Pyr PTS (periplasm) | L-ascorbic acid [periplasm] + phosphonatoenolpyruvate [cytosol] => L-ascorbate-6-phosphate [cytosol] + pyruvate [cytosol] | several | - | OHNDLNHM_03763 and OHNDLNHM_03765 and OHNDLNHM_01030 and OHNDLNHM_01029 and OHNDLNHM_03764 | -
__Ecoli_panGEMs__MALTTRtexi: Maltotriose transport via diffusion (extracellular to periplasm) irreversible | Maltotriose [extracellular space] => Maltotriose [periplasm] | several | - | OHNDLNHM_03995 | -
__Ecoli_panGEMs__MALTTRabcpp: Maltotriose transport via ABC system (periplasm) | ATP(4-) [cytosol] + H2O [cytosol] + Maltotriose [periplasm] => ADP(3-) [cytosol] + hydron [cytosol] + Maltotriose [cytosol] + phosphate [cytosol] | several | - | OHNDLNHM_03997 and OHNDLNHM_03996 and OHNDLNHM_03998 and OHNDLNHM_03999 | -
__Ecoli_panGEMs__MALTTTRtexi: MaltotetraoseMaltotriose transport via diffusion (extracellular to periplasm) irreversible | Maltotetraose [extracellular space] => Maltotetraose [periplasm] | several | - | OHNDLNHM_03995 | -
__Ecoli_panGEMs__MALTTTRabcpp: Maltotetraose transport via ABC system (periplasm) | ATP(4-) [cytosol] + H2O [cytosol] + Maltotetraose [periplasm] => ADP(3-) [cytosol] + hydron [cytosol] + Maltotetraose [cytosol] + phosphate [cytosol] | several | - | OHNDLNHM_03998 and OHNDLNHM_03999 and OHNDLNHM_03997 and OHNDLNHM_03996 | -
__Ecoli_panGEMs__MALTPTtexi: MaltopentaoseMaltotriose transport via diffusion (extracellular to periplasm) irreversible | Maltopentaose [extracellular space] => Maltopentaose [periplasm] | several | - | OHNDLNHM_03995 | -
__Ecoli_panGEMs__MALTPTabcpp: Maltopentaose transport via ABC system (periplasm) | ATP(4-) [cytosol] + H2O [cytosol] + Maltopentaose [periplasm] => ADP(3-) [cytosol] + hydron [cytosol] + Maltopentaose [cytosol] + phosphate [cytosol] | several | - | OHNDLNHM_03996 and OHNDLNHM_03999 and OHNDLNHM_03998 and OHNDLNHM_03997 | -
__Ecoli_panGEMs__TSULtex: Thiosulfate transport via diffusion (extracellular to periplasm) | Thiosulfate [extracellular space] <=> Thiosulfate [periplasm] | several | - | OHNDLNHM_03204 or OHNDLNHM_02558 or OHNDLNHM_02090 or OHNDLNHM_01213 | -
__Ecoli_panGEMs__TSULabcpp: Thiosulfate transport via ABC system (periplasm) | ATP(4-) [cytosol] + H2O [cytosol] + Thiosulfate [periplasm] => ADP(3-) [cytosol] + hydron [cytosol] + phosphate [cytosol] + Thiosulfate [cytosol] | several | - | (OHNDLNHM_01023 and OHNDLNHM_01024 and OHNDLNHM_01022 and OHNDLNHM_00039) or (OHNDLNHM_01024 and OHNDLNHM_01021 and OHNDLNHM_01022 and OHNDLNHM_01023) | -
__Ecoli_panGEMs__LIPACabcpp: Lipid (cold) A transport via ABC system (periplasm) | ATP(4-) [cytosol] + H2O [cytosol] + Cold adapted KDO(2)-lipid (A) [cytosol] => ADP(3-) [cytosol] + hydron [cytosol] + Cold adapted KDO(2)-lipid (A) [periplasm] + phosphate [cytosol] | several | - | OHNDLNHM_02573 | -
__Ecoli_panGEMs__CLIPAabctex: Cold lipid A transport via ABC system (periplasm to extracellular) | ATP(4-) [cytosol] + H2O [cytosol] + Cold adapted KDO(2)-lipid (A) [periplasm] => ADP(3-) [cytosol] + hydron [cytosol] + Cold adapted KDO(2)-lipid (A) [extracellular space] + phosphate [cytosol] | several | - | OHNDLNHM_03702 and OHNDLNHM_03703 and OHNDLNHM_00178 and OHNDLNHM_00176 and OHNDLNHM_00177 and OHNDLNHM_03467 and OHNDLNHM_02872 | -
__Ecoli_panGEMs__METDtex: D-methionine transport via diffusion (extracellular to periplasm) | D-Methionine [extracellular space] <=> D-Methionine [periplasm] | several | - | OHNDLNHM_03204 or OHNDLNHM_02558 or OHNDLNHM_02090 or OHNDLNHM_01213 | -
__Ecoli_panGEMs__METDabcpp: D-methionine transport via ABC system (periplasm) | ATP(4-) [cytosol] + H2O [cytosol] + D-Methionine [periplasm] => ADP(3-) [cytosol] + hydron [cytosol] + D-Methionine [cytosol] + phosphate [cytosol] | several | - | OHNDLNHM_03321 and OHNDLNHM_03320 and OHNDLNHM_03322 | -
__Ecoli_panGEMs__14GLUCANtexi: 1,4-alpha-D-glucan transport via diffusion (extracellular to periplasm) irreversible | 1,4-alpha-D-glucan [extracellular space] => 1,4-alpha-D-glucan [periplasm] | several | - | OHNDLNHM_03995 | -
__Ecoli_panGEMs__14GLUCANabcpp: 1,4-alpha-D-glucan transport via ABC system (periplasm) | 1,4-alpha-D-glucan [periplasm] + ATP(4-) [cytosol] + H2O [cytosol] => 1,4-alpha-D-glucan [cytosol] + ADP(3-) [cytosol] + hydron [cytosol] + phosphate [cytosol] | several | - | OHNDLNHM_03999 and OHNDLNHM_03997 and OHNDLNHM_03996 and OHNDLNHM_03998 | -
__Ecoli_panGEMs__4PEPTtex: LalaDgluMdapDala (pentapeptide) transport via diffusion (extracellular to periplasm) | L-alanine-D-glutamate-meso-2,6-diaminoheptanedioate-D-alanine [extracellular space] <=> L-alanine-D-glutamate-meso-2,6-diaminoheptanedioate-D-alanine [periplasm] | several | - | OHNDLNHM_03204 or OHNDLNHM_02558 or OHNDLNHM_02090 or OHNDLNHM_01213 | -
__Ecoli_panGEMs__4PEPTabcpp: Tetrapeptide (LalaDgluMdapDala) transport via ABC system (periplasm) | L-alanine-D-glutamate-meso-2,6-diaminoheptanedioate-D-alanine [periplasm] + ATP(4-) [cytosol] + H2O [cytosol] => L-alanine-D-glutamate-meso-2,6-diaminoheptanedioate-D-alanine [cytosol] + ADP(3-) [cytosol] + hydron [cytosol] + phosphate [cytosol] | several | - | (OHNDLNHM_02194 and OHNDLNHM_02190 and OHNDLNHM_02193 and OHNDLNHM_02192 and OHNDLNHM_02191) or (OHNDLNHM_01251 and OHNDLNHM_01248 and OHNDLNHM_01250 and OHNDLNHM_01249) | -
__Ecoli_panGEMs__3PEPTtex: LalaDgluMdap (tripeptide) transport via diffusion (extracellular to periplasm) | L-alanine-D-glutamate-meso-2,6-diaminoheptanedioate [extracellular space] <=> L-alanine-D-glutamate-meso-2,6-diaminoheptanedioate [periplasm] | several | - | OHNDLNHM_03204 or OHNDLNHM_02558 or OHNDLNHM_02090 or OHNDLNHM_01213 | -
__Ecoli_panGEMs__3PEPTabcpp: Tripeptide (LalaDgluMdap) transport via ABC system (periplasm) | L-alanine-D-glutamate-meso-2,6-diaminoheptanedioate [periplasm] + ATP(4-) [cytosol] + H2O [cytosol] => L-alanine-D-glutamate-meso-2,6-diaminoheptanedioate [cytosol] + ADP(3-) [cytosol] + hydron [cytosol] + phosphate [cytosol] | several | - | (OHNDLNHM_02192 and OHNDLNHM_02190 and OHNDLNHM_02193 and OHNDLNHM_02110 and OHNDLNHM_02191) or (OHNDLNHM_01251 and OHNDLNHM_01248 and OHNDLNHM_01250 and OHNDLNHM_01249) or (OHNDLNHM_02192 and OHNDLNHM_02190 and OHNDLNHM_02191 and OHNDLNHM_02193 and OHNDLNHM_02194) | -
__Ecoli_panGEMs__ANHGMtex: GlcNAc-anhMurNAc transport via diffusion (extracellular to periplasm) | N-Acetyl-D-glucosamine(anhydrous)N-Acetylmuramic acid [extracellular space] <=> N-Acetyl-D-glucosamine(anhydrous)N-Acetylmuramic acid [periplasm] | several | - | OHNDLNHM_03204 or OHNDLNHM_02558 or OHNDLNHM_02090 or OHNDLNHM_01213 | -
__Ecoli_panGEMs__ULA4Ntppi: Transport (cytoplasm to periplasm) | Undecaprenyl phosphate-4-amino-4-deoxy-L-arabinose [cytosol] => Undecaprenyl phosphate-4-amino-4-deoxy-L-arabinose [periplasm] | several | - | OHNDLNHM_01170 and OHNDLNHM_01171 | -
__Ecoli_panGEMs__2AGPE120tipp: 2-Acyl-sn-glycero-3-phosphoethanolamine (n-C12:0) transporter via facilitated diffusion (periplasm) | 2-Acyl-sn-glycero-3-phosphoethanolamine (n-C12:0) [periplasm] => 2-Acyl-sn-glycero-3-phosphoethanolamine (n-C12:0) [cytosol] | several | - | OHNDLNHM_00630 | -
__Ecoli_panGEMs__2AGPA120tipp: 2-Acyl-sn-glycero-3-phosphatidate (n-C12:0) transporter via facilitated diffusion (periplasm) | 2-dodecanoyl-sn-glycerol 3-phosphate [periplasm] => 2-dodecanoyl-sn-glycerol 3-phosphate [cytosol] | several | - | OHNDLNHM_00630 | -
__Ecoli_panGEMs__2AGPG180tipp: 2-Acyl-sn-glycero-3-phosphoglycerol (n-C18:0) transporter via facilitated diffusion (periplasm) | 2-Acyl-sn-glycero-3-phosphoglycerol (n-C18:0) [periplasm] => 2-Acyl-sn-glycero-3-phosphoglycerol (n-C18:0) [cytosol] | several | - | OHNDLNHM_00630 | -
__Ecoli_panGEMs__2AGPG141tipp: 2-Acyl-sn-glycero-3-phosphoglycerol (n-C14:1) transporter via facilitated diffusion (periplasm) | 2-Acyl-sn-glycero-3-phosphoglycerol (n-C14:1) [periplasm] => 2-Acyl-sn-glycero-3-phosphoglycerol (n-C14:1) [cytosol] | several | - | OHNDLNHM_00630 | -
__Ecoli_panGEMs__2AGPG161tipp: 2-Acyl-sn-glycero-3-phosphoglycerol (n-C16:1) transporter via facilitated diffusion (periplasm) | 2-Acyl-sn-glycero-3-phosphoglycerol (n-C16:1) [periplasm] => 2-Acyl-sn-glycero-3-phosphoglycerol (n-C16:1) [cytosol] | several | - | OHNDLNHM_00630 | -
__Ecoli_panGEMs__2AGPG181tipp: 2-Acyl-sn-glycero-3-phosphoglycerol (n-C18:1) transporter via facilitated diffusion (periplasm) | 2-Acyl-sn-glycero-3-phosphoglycerol (n-C18:1) [periplasm] => 2-Acyl-sn-glycero-3-phosphoglycerol (n-C18:1) [cytosol] | several | - | OHNDLNHM_00630 | -
__Ecoli_panGEMs__PG161abcpp: Phosphatidylglycerol transport via ABC system (n-C16:1, periplasm) | ATP(4-) [cytosol] + H2O [cytosol] + Phosphatidylglycerol (dihexadec-9-enoyl, n-C16:1) [cytosol] => ADP(3-) [cytosol] + hydron [cytosol] + Phosphatidylglycerol (dihexadec-9-enoyl, n-C16:1) [periplasm] + phosphate [cytosol] | several | - | OHNDLNHM_02573 | -